KBase model GCF_000344805.1: Glutathione metabolism
Organism: Bradyrhizobium oligotrophicum S58
6 reactions and 10 genes.
The model file names no subsystems; reactions are grouped by the subsystem or pathway that their identifiers have in BiGG, VMH, KEGG or MetaCyc, so a group may be only a fragment of its pathway.

- ATP + Glycine + gamma-Glutamylcysteine → ADP + Phosphate + GSH + H+ in the cytosol. gamma-L-Glutamyl-L-cysteine:glycine ligase (ADP-forming) (EC 6.3.2.3), encoded by gshB [S58_RS00960].
- H2O2 + 2 GSH → 2 H2O + Oxidized glutathione in the cytosol. Glutathione:hydrogen-peroxide oxidoreductase (EC 1.11.1.9), encoded by S58_RS20160.
- NADP + 2 GSH ⇌ NADPH + H+ + Oxidized glutathione in the cytosol. glutathione:NADP+ oxidoreductase (EC 1.6.4.2, 1.8.1.7), encoded by gor [S58_RS14510].
- H2O + GSH ⇌ L-Glutamate + Cys-Gly in the cytosol. glutathione gamma-glutamylaminopeptidase (EC 2.3.2.2, 3.4.19.13), encoded by ggt [S58_RS01705] and ggt [S58_RS27805] and S58_RS25015 and S58_RS08625 and ggt [S58_RS07460].
- ATP + L-Glutamate + L-Cysteine → ADP + Phosphate + H+ + gamma-Glutamylcysteine in the cytosol. L-Glutamate:L-cysteine gamma-ligase (ADP-forming) (EC 6.3.2.2), encoded by S58_RS03630.
- H2O + Cys-Gly ⇌ Glycine + L-Cysteine in the cytosol. L-cysteinylglycine dipeptidase (EC 3.4.11.1, 3.4.11.2, 3.4.11.23), encoded by map [S58_RS33840] or S58_RS20365 or S58_RS32395.